Vitamin B6 metabolism in Clostridioides difficile 630
Subsystem of Clostridium difficile 630 (csbl/Jenior_CdifficileGENRE_2021), a genome-scale metabolic model of Clostridioides difficile 630. It holds 5 reactions and 5 genes.
The model file names no subsystems; reactions are grouped by the subsystem or pathway that their identifiers have in BiGG, VMH, KEGG or MetaCyc, so a group may be only a fragment of its pathway.

1. D-erythrose 4-phosphate:NAD+ oxidoreductase, EC 1.2.1.72
   H2O + NAD + D-Erythrose4-phosphate → NADH + 2 H+ + 4-Phosphoerythronate  (cytosol)
   Genes: 272563_._8_._peg_._1855 or 272563_._8_._peg_._3325

2. ATP:pyridoxal 5'-phosphotransferase, EC 2.7.1.35
   ATP + Pyridoxal → ADP + Pyridoxal phosphate + H+  (cytosol)
   Genes: 272563_._8_._peg_._1421 or 272563_._8_._peg_._2230

3. O-Phospho-4-hydroxy-L-threonine phospho-lyase (adding water), EC 4.2.3.1
   H2O + 4-(Phosphonooxy)-threonine → Phosphate + 4-Hydroxy-L-threonine  (cytosol)
   Genes: 272563_._8_._peg_._2229

4. ATP:pyridoxine 5'-phosphotransferase, EC 2.7.1.-, 2.7.1.35
   ATP + Pyridoxol → ADP + H+ + Pyridoxine phosphate  (cytosol)
   Genes: 272563_._8_._peg_._1421 or 272563_._8_._peg_._2230

5. ATP:pyridoxal 5'-phosphotransferase, EC 2.7.1.35
   ATP + PM → ADP + H+ + Pyridoxamine phosphate  (cytosol)
   Genes: 272563_._8_._peg_._1421 or 272563_._8_._peg_._2230